One subsystem of iJM658 (Fxe/biomodels), a genome-scale metabolic model of an organism or community that the file does not name: 16 reactions and 15 genes.

1. UDP-glucose 4-epimerase (galE)
   UDPG <-> UDPGAL  (cytosol)
   Genes: CgS9114_11152

2. glucokinase
   UDPG + GAL1P <-> UDPGAL + G1P  (cytosol)
   Genes: CgS9114_11092

3. N-Acetyl-D-glucosamine 6-phosphate 2-epimerase
   NAMA6P <-> NAGA6P  (cytosol)
   Genes: CgS9114_01005

4. N-acetylglucosamine-6-phosphate deacetylase (nagA)
   NAGA6P + H2O -> GA6P + AC  (cytosol)
   Genes: CgS9114_01020

5. phosphomannomutase (glmM)
   GA6P <-> GA1P  (cytosol)
   Genes: CgS9114_02368

6. glucosamine-1-phosphate N-acetyltransferase
   GA1P + ACCOA -> COA + NAGA1P + H  (cytosol)
   Genes: CgS9114_09538

7. bifunctional UDP-N-acetylglucosamine pyrophosphorylase / Glucosamine-1-phosphate N-acetyltransferase (glmU)
   NAGA1P + UTP + H -> UDPNAG + PPi  (cytosol)
   Genes: CgS9114_09538

8. UDP-N-acetylglucosamine 6-dehydrogenase
   UDPNAG + 2 NAD + H2O -> UDPNAAG + H + 2 NADH  (cytosol)
   Genes: CgS9114_05002

9. UDP-N-acetylglucosamine 2-epimerase (wecB)
   UDPNAG + H2O -> NAMA + H + UDP  (cytosol)
   Genes: CgS9114_09156

10. UDP-N-acetylglucosamine 2-epimerase (wecB)
   UDPNAG -> UACMAM  (cytosol)
   Genes: CgS9114_09156

11. UDP-N-acetyl-D-glucosamine 4-epimerase
   UDPNAG <-> UDPNAGA  (cytosol)
   Genes: (CgS9114_11152 or CgS9114_02078) or CgS9114_06137

12. glucosamine-6-phosphate deaminase (nagB)
   GA6P + H2O -> F6P + NH3  (cytosol)
   Genes: CgS9114_01025

13. glucosamine-fructose-6-phosphate aminotransferase (isomerizing) (glmS)
   GLN + F6P -> GLU + GA6P  (cytosol)
   Genes: CgS9114_10362

14. beta-N-acetyl-D-glucosaminidase
   H2O + CHIB -> 2 NAG  (cytosol)
   Genes: CgS9114_00025

15. ASSUMED REACTIOSN
   R5P + UTP -> UDPARA + PI + 2 H  (cytosol)

16. stearyl-ACP:[acyl-carrier-protein] transferase, EC 2.3.1.3
   COA + C180ACP <-> ACP + STCOAL  (cytosol)
   Genes: CgS9114_12517 or CgS9114_05862

Subsystem: Amino sugar and nucleotide sugar metabolism